One subsystem of SRR9220244.asm1 (Gibbons-Lab/2021_microbiome_course_data), a genome-scale metabolic model of an organism or community that the file does not name: 8 reactions and 2 genes.
The model file names no subsystems; reactions are grouped by the subsystem or pathway that their identifiers have in BiGG, VMH, KEGG or MetaCyc, so a group may be only a fragment of its pathway.

1. NADH hydratase
   H2O + NADH -> (R)-NADHX  (cytosol)
   Genes: k141_90_87 (can also be spontaneous)

2. NADHX epimerase
   Adenosine 5'-(3-{5-[(2S)-5-carbamoyl-2-hydroxy-3,4-dihydropyridin-1-yl]-5-deoxy-?-D-ribofuranosyl} dihydrogen diphosphate) <-> (R)-NADHX  (cytosol)
   Genes: k141_39_37

3. NADH hydratase
   H2O + NADH -> Adenosine 5'-(3-{5-[(2S)-5-carbamoyl-2-hydroxy-3,4-dihydropyridin-1-yl]-5-deoxy-?-D-ribofuranosyl} dihydrogen diphosphate)  (cytosol)
   Genes: k141_90_87 (can also be spontaneous)

4. NADHX dehydratase
   ADP + Adenosine 5'-(3-{5-[(2S)-5-carbamoyl-2-hydroxy-3,4-dihydropyridin-1-yl]-5-deoxy-?-D-ribofuranosyl} dihydrogen diphosphate) -> AMP + H+ + NADH + Phosphate  (cytosol)
   Genes: k141_39_37

5. NADPH hydratase
   H2O + NADPH -> (R)-NADPHX  (cytosol)
   Genes: k141_90_87 (can also be spontaneous)

6. NADPHX epimerase
   (R)-NADPHX <-> (S)-NADPHX  (cytosol)
   Genes: k141_39_37

7. NADPHX dehydratase
   ADP + (S)-NADPHX -> AMP + H+ + NADPH + Phosphate  (cytosol)
   Genes: k141_39_37

8. NADPH hydratase
   H2O + NADPH -> (S)-NADPHX  (cytosol)
   Genes: k141_90_87 (can also be spontaneous)

Subsystem: Metabolite Repair